# De Novo Triacylglycerol Biosynthesis TG(20:0/20:3(8Z,11Z,14Z)/18:1(9Z)) (SMP0033828, PW034730)

Organism: Homo sapiens
Category: Metabolite Pathway / Metabolic

## Summary
A triglyceride (TG, triacylglycerol, TAG, or triacylglyceride) is an ester derived from glycerol and three fatty acids. Triglycerides are the main constituents of body fat in humans and other animals, as well as vegetable fat. They are also present in the blood to enable the bidirectional transference of adipose fat and blood glucose from the liver, and are a major component of human skin oils. (Wikipedia) De novo biosynthesis of triglycerides is also known as the phosphatidic acid pathway, and it is mainly associated with the liver and adipose tissue. All membrane-localized enzymes are coloured dark green in the image. First, dihydroxyacetone phosphate (or glycerone phosphate) from glycolysis is used by the cytosolic enzyme glycerol-3-phosphate dehydrogenase [NAD(+)] to synthesize sn-glycerol 3-phosphate. Second, the mitochondrial outer membrane enzyme glycerol-3-phosphate acyltransferase esterifies an acyl-group to the sn-1 position of sn-glycerol 3-phosphate to form 1-acyl-sn-glycerol 3-phosphate (lysophosphatidic acid or LPA). The next three steps are localized to the endoplasmic reticulum membrane. The enzyme 1-acyl-sn-glycerol-3-phosphate acyltransferase converts LPA into phosphatidic acid (1,2-diacyl-sn-glycerol 3-phosphate) by esterifying an acyl-group to the sn-2 position of the glycerol backbone. Next, magnesium-dependent phosphatidate phosphatase catalyzes the conversion of phosphatidic acid into diacylglycerol. Last, the enzyme diacylglycerol O-acyltransferase synthesizes triacylglycerol from diacylglycerol and a fatty acyl-CoA.

## Proteins
Glycerol-3-phosphate acyltransferase 1, mitochondrial (GPAM, Q9HCL2); Glycerol-3-phosphate dehydrogenase [NAD(+)], cytoplasmic (GPD1, P21695); 1-acyl-sn-glycerol-3-phosphate acyltransferase alpha (AGPAT1, Q99943); Diacylglycerol O-acyltransferase 1 (DGAT1, O75907); Phosphatidate phosphatase LPIN1 (LPIN1, Q14693)

## Metabolites
Coenzyme A; DG(20:0/20:3(8Z,11Z,14Z)/0:0); Dihomo-gamma-Linolenoyl-CoA; Dihydroxyacetone phosphate; Eicosanoyl-CoA; Glycerol 3-phosphate; Hydrogen Ion; LPA(20:0/0:0); NAD; NADH; Oleoyl-CoA; PA(20:0/20:3(8Z,11Z,14Z)); Phosphate; TG(20:0/20:3(8Z,11Z,14Z)/18:1(9Z)); Water

## Reactions and transport
1. NADH + Dihydroxyacetone phosphate + Hydrogen Ion => NAD + Glycerol 3-phosphate; catalysed by Glycerol-3-phosphate dehydrogenase [NAD(+)], cytoplasmic (GPD1)
2. Eicosanoyl-CoA + Glycerol 3-phosphate => Coenzyme A + LPA(20:0/0:0); catalysed by Glycerol-3-phosphate acyltransferase 1, mitochondrial (GPAM)
3. LPA(20:0/0:0) + Dihomo-gamma-Linolenoyl-CoA => Coenzyme A + PA(20:0/20:3(8Z,11Z,14Z)); catalysed by 1-acyl-sn-glycerol-3-phosphate acyltransferase alpha (AGPAT1)
4. Water + PA(20:0/20:3(8Z,11Z,14Z)) => DG(20:0/20:3(8Z,11Z,14Z)/0:0) + Phosphate; catalysed by Phosphatidate phosphatase LPIN1 (LPIN1)
5. DG(20:0/20:3(8Z,11Z,14Z)/0:0) + Oleoyl-CoA => Coenzyme A + TG(20:0/20:3(8Z,11Z,14Z)/18:1(9Z)); catalysed by Diacylglycerol O-acyltransferase 1 (DGAT1)

## Linked pathways
Glycolysis via Dihydroxyacetone phosphate

## References
PMID 18238778, PMID 21873652, PMID 16214399, PMID 8944226, PMID 24549054, PMID 7772607, PMID 14702039, PMID 17974005